Polyketide sugar unit biosynthesis - Klebsiella variicola DX120E
KEGG pathway kvd00523
Organism: Klebsiella variicola DX120E (Prokaryotes > Bacteria > Enterobacteria > Klebsiella)
Genes are placed on KEGG's reference pathway by orthology. The organism may not use every step.
Class: Metabolism > Metabolism of terpenoids and polyketides

## dTDP-L-Rha biosynthesis, Glc-1P => dTDP-L-Rha (module M00793, complete in this genome)
1) D-Glucose 1-phosphate => dTDP-glucose. dTTP + D-Glucose 1-phosphate <=> Diphosphate + dTDP-glucose (R02328, EC 2.7.7.24). Catalysed by glucose-1-phosphate thymidylyltransferase: KR75_08975, KR75_26330.
2) dTDP-glucose => dTDP-4-oxo-6-deoxy-D-glucose. dTDP-glucose <=> dTDP-4-oxo-6-deoxy-D-glucose + H2O (R06513, EC 4.2.1.46). Catalysed by dTDP-glucose 4,6-dehydratase: KR75_26335, KR75_08970.
3) dTDP-4-oxo-6-deoxy-D-glucose <=> dTDP-4-dehydro-beta-L-rhamnose (R06514, EC 5.1.3.13). Catalysed by dTDP-4-dehydrorhamnose 3,5-epimerase: KR75_26320.
4) dTDP-4-dehydro-beta-L-rhamnose => dTDP-L-rhamnose. dTDP-L-rhamnose + NADP+ <=> dTDP-4-dehydro-beta-L-rhamnose + NADPH + H+ (R02777, EC 1.1.1.133). Catalysed by dTDP-4-dehydrorhamnose reductase: KR75_26325.

## Compounds on the reference map, across all species
D-Glucose 1-phosphate; dTDP-4-dehydro-beta-L-rhamnose; dTDP-glucose; dTDP-6-deoxy-beta-L-talose; dTDP-L-rhamnose; dTDP-4-amino-4,6-dideoxy-D-glucose; dTDP-D-glucuronate; dTDP-3,4-dioxo-2,6-dideoxy-D-glucose; dTDP-D-fucose; dTDP-4-dimethylamino-4,6-dideoxy-5-C-methyl-D-allose; dTDP-4-oxo-5-C-methyl-L-rhamnose; dTDP-4-amino-4,6-dideoxy-5-C-methyl-D-allose; dTDP-4-oxo-6-deoxy-D-glucose; dTDP-3-oxo-6-deoxy-D-glucose; dTDP-3-oxo-4,6-dideoxy-D-glucose; dTDP-3-amino-3,4,6-trideoxy-D-glucose; dTDP-D-desosamine; dTDP-6-deoxy-D-allose; dTDP-3-methyl-4-oxo-2,6-dideoxy-L-allose; dTDP-L-mycarose; Maltol; dTDP-L-megosamine; dTDP-L-olivose; dTDP-L-oleandrose; dTDP-4-oxo-2,6-dideoxy-D-glucose; dTDP-3-amino-3,6-dideoxy-D-glucose; dTDP-4-oxo-6-deoxy-D-allose; dTDP-4-oxo-2,6-dideoxy-L-mannose; dTDP-4-oxo-2,6-dideoxy-D-allose; dTDP-D-mycaminose; dTDP-3-amino-2,3,6-trideoxy-4-keto-D-glucose; dTDP-5-dimethyl-L-lyxose; dTDP-3-oxo-2,6-dideoxy-D-glucose; dTDP-2,6-dideoxy-D-kanosamine; dTDP-D-angolosamine; dTDP-4-oxo-2,3,6-trideoxy-D-glucose; dTDP-4-amino-2,3,4,6-tetradeoxy-D-glucose; dTDP-D-forosamine; dTDP-3-methyl-4-oxo-2,6-dideoxy-D-glucose; dTDP-3-amino-3,6-dideoxy-alpha-D-galactopyranose; dTDP-3-dimethylamino-3,6-dideoxy-alpha-D-galactopyranose; dTDP-3-dehydro-6-deoxy-alpha-D-galactopyranose; dTDP-3-acetamido-3,6-dideoxy-alpha-D-galactopyranose; dTDP-alpha-D-fucofuranose; dTDP-3-O-methyl-4-oxo-2,6-dideoxy-L-mannose; dTDP-3-N,N-dimethylamino-2,3,6-trideoxy-4-keto-D-glucose; dTDP-3-N,N-dimethylamino-4-oxo-2,3,6-trideoxy-L-allose; dTDP-4-hydroxyamino-4,6-dideoxy-alpha-D-glucose; dTDP-4-deoxy-4-thio-alpha-D-digitoxose; dTDP-3-O-methyl-beta-L-rhamnose; dTDP-4-oxo-alpha-D-xylose; dTDP-4-oxo-2-deoxy-alpha-D-pentos-2-ene; dTDP-4-oxo-2-deoxy-beta-L-xylose; dTDP-4-amino-2,4-dideoxy-beta-L-xylose; dTDP-4-methylamino-2,4-dideoxy-beta-L-xylose; dTDP-4-ethylamino-3-O-methyl-2,4-dideoxy-L-threo-pentopyranose; dTDP-3-methyl-4-oxo-alpha-D-ribopyranose; dTDP-madurosamine

## Modules complete in this genome
- dTDP-L-Rha biosynthesis, Glc-1P => dTDP-L-Rha (M00793)

## Related pathways
- Novobiocin biosynthesis; Amino sugar and nucleotide sugar metabolism; Streptomycin biosynthesis
